ecCGL1 (tibbdc/ecCGL1), a genome-scale metabolic model of Corynebacterium glutamicum ATCC 13032: subsystems with one or two reactions
The model file names no subsystems; reactions are grouped by the subsystem or pathway that their identifiers have in BiGG, VMH, KEGG or MetaCyc, so a group may be only a fragment of its pathway.

Glycine, serine and threonine metabolism
- Betaine aldehyde + H2O + Nicotinamide adenine dinucleotide → Glycine betaine + 2 H+ + Nicotinamide adenine dinucleotide - reduced in the cytosol. betaine-aldehyde dehydrogenase (EC 1.2.1.8), encoded by Cgl0546.

Alternate Carbon and Nitrogen source, Amines and Polyamines Metabolism
- Betaine aldehyde + H2O + Nicotinamide adenine dinucleotide phosphate → Glycine betaine + 2 H+ + Nicotinamide adenine dinucleotide phosphate - reduced in the cytosol. betaine-aldehyde dehydrogenase (EC 1.2.1.8), encoded by Cgl0546.

Butanoate metabolism
- CO2 + H2O → H+ + Bicarbonate in the cytosol. HCO3 equilibration reaction (EC 4.2.1.1), encoded by Cgl2670.

Sulfur metabolism
- 5 H+ + 3 Nicotinamide adenine dinucleotide phosphate - reduced + Sulfite → 3 H2O + Hydrogen sulfide + 3 Nicotinamide adenine dinucleotide phosphate in the cytosol. sulfite reductase (NADPH2), encoded by Cgl2817 and Cgl2818.

Fatty acid biosynthesis
- ATP + Holo-[carboxylase] + CO2 + H2O → ADP + carboxybiotin-carboxyl-carrier protein + 2 H+ + Phosphate in the cytosol. Biotin carboxylase (EC 6.3.4.14, 6.4.1.1), no gene assigned.

Glyoxylate Metabolism
- ATP + (R)-Glycerate → 3-Phospho-D-glycerate + ADP + H+ in the cytosol. glycerate kinase (EC 2.7.1.31), encoded by Cgl2081.

Inositol phosphate metabolism
- D-Glucose 6-phosphate → 1D-myo-Inositol 3-phosphate in the cytosol. myo-inositol 1-phosphate synthase (EC 5.5.1.4), encoded by Cgl2996.

Methylglyoxal Metabolism
- H2O + (R)-S-Lactoylglutathione → Reduced glutathione + H+ + D-Lactate in the cytosol. hydroxyacylglutathione hydrolase (EC 3.1.2.6), encoded by Cgl0052.
- Reduced glutathione + Methylglyoxal → (R)-S-Lactoylglutathione in the cytosol. lactoylglutathione lyase (EC 4.4.1.5), encoded by Cgl0940.

Murein Recycling
- N-Acetyl-D-glucosamine(anhydrous)N-Acetylmuramyl-tetrapeptide + H2O → N-Acetyl-D-glucosamine(anhydrous)N-Acetylmuramic acid + L-alanine-D-glutamate-meso-2,6-diaminoheptanedioate-D-alanine in the cytosol. N-Acetyl-D-glucosamine(anhydrous)N-Acetylmuramyl-tetrapeptide amidase, encoded by Cgl0686.

Nucleotide Metabolism
- ATP + dAMP → ADP + dADP in the cytosol. adenylate kinase (EC 2.7.4.3), encoded by Cgl0556.

Biomass and maintenance functions
- ATP + H2O → ADP + H+ + Phosphate in the cytosol. nucleoside-triphosphatase (ATP) (EC 3.6.1.15, 3.6.1.3, 3.6.1.5), no gene assigned.
- ATP + H2O → ADP + H+ + Phosphate in the cytosol. ATP maintenance requirement (EC 3.6.1.15, 3.6.1.3, 3.6.1.5), no gene assigned.

ROS Detoxification
- 2 Hydrogen peroxide → 2 H2O + O2 in the cytosol. catalase (EC 1.11.1.21, 1.11.1.6), encoded by Cgl0255. Closed in the default model.
- 2 H+ + 2 Superoxide anion → Hydrogen peroxide + O2 in the cytosol. superoxide dismutase (EC 1.15.1.1), encoded by Cgl2927. Closed in the default model.

Respiration
- ATP + Phosphate → ADP + Diphosphate in the cytosol. polyphosphate kinase, no gene assigned.